AGORA2 Escherichia coli KTE42: CoA synthesis
Organism: Escherichia coli KTE42
13 reactions and 11 genes.

reaction | equation | compartment | EC | gene rule | PMID
ATP:Pantothenate 4-Phosphotransferase | ATP + pantetheine ⇌ ADP + H+ + Pantetheine 4-phosphate | cytosol | 2.7.1.33 | 1169359.3.285_7.peg | -
Phosphopantetheine Adenylyltransferase (Ec 2.7.7.3) | ATP + H+ + Pantetheine 4-phosphate → Dephospho-CoA + Diphosphate | cytosol | - | 1169359.3.4529_15.peg | -
Dephospho Coenzyme A Kinase | ATP + Dephospho-CoA → ADP + CoA + H+ | cytosol | 2.7.1.24 | 1169359.3.846_12.peg | -
2 dehydropantoate formaldehyde lyase 3 methyl 2 oxobutanoate forming | 2-Dehydropantoate ⇌ 3-methyl-2-oxobutanoate + formaldehyde | cytosol | - | WGE_RS20785 | -
3-methyl-2-oxobutanoate hydroxymethyltransferase | 3-methyl-2-oxobutanoate + H2O + 5,10-Methylenetetrahydrofolate → 2-Dehydropantoate + 5,6,7,8-Tetrahydrofolate | cytosol | 2.1.2.11 | 1169359.3.879.peg | -
2-dehydropantoate 2-reductase | 2-Dehydropantoate + H+ + NADPH → NADP+ + (R)-Pantoate | cytosol | 1.1.1.169 | 1169359.3.1228.peg | -
pantothenate synthase | beta-alanine + ATP + (R)-Pantoate → AMP + H+ + (R)-Pantothenate + Diphosphate | cytosol | 6.3.2.1 | 1169359.3.878.peg | -
Pantothenate Kinase | ATP + (R)-Pantothenate → D-4-Phosphopantothenate + ADP + H+ | cytosol | 2.7.1.33 | 1169359.3.285_7.peg | -
Phosphopantothenate-Cysteine Ligase | D-4-Phosphopantothenate + ATP + L-cysteine → N-((R)-4-Phosphopantothenoyl)-L-cysteine + AMP + H+ + Diphosphate | cytosol | 6.3.2.-, 6.3.2.5 | WGE_RS01050 | -
Phosphopantothenoylcysteine Decarboxylase | N-((R)-4-Phosphopantothenoyl)-L-cysteine + H+ → CO2 + Pantetheine 4-phosphate | cytosol | 4.1.1.36 | 1169359.3.4534.peg | -
(R)-4-Phosphopantothenate:L-Cysteine Ligase Ec:6.3.2.5 | D-4-Phosphopantothenate + CTP + L-cysteine → N-((R)-4-Phosphopantothenoyl)-L-cysteine + CMP + H+ + Diphosphate | cytosol | 6.3.2.5 | 1169359.3.4534.peg | -
acyl-carrier protein synthase | apoprotein + CoA → acyl carrier protein + H+ + adenosine 3,5-bismonophosphate(4-) | cytosol | 2.7.8.7 | WGE_RS06305 | -
[acyl-carrier-protein] phosphodiesterase | acyl carrier protein + H2O → apoprotein + H+ + Pantetheine 4-phosphate | cytosol | 3.1.4.14 | WGE_RS16615 | -

Genes: WGE_RS20785, WGE_RS06305, WGE_RS16615, 1169359.3.846_12.peg, 1169359.3.1228.peg, 1169359.3.879.peg, 1169359.3.878.peg, 1169359.3.285_7.peg, 1169359.3.4534.peg, WGE_RS01050, 1169359.3.4529_15.peg